Pantothenate and CoA biosynthesis in Lactiplantibacillus plantarum
Subsystem of Lactobacillus plantarum strain TMW 1.25 (Tjmoutinho/Lactobacillus), a genome-scale metabolic model of Lactiplantibacillus plantarum. It holds 11 reactions and 8 genes.
The model file names no subsystems; reactions are grouped by the subsystem or pathway that their identifiers have in BiGG, VMH, KEGG or MetaCyc, so a group may be only a fragment of its pathway.

1. ATP:pantothenate 4'-phosphotransferase (rxn12510_c), EC 2.7.1.33
   ATP + PAN <-> ADP + H+ + 4-phosphopantothenate  (cytosol)
   Genes: 1590_._469_._peg_._767 or 1590_._469_._peg_._767

2. (R)-4'-Phosphopantothenate:L-cysteine ligase (rxn09177_c), EC 6.3.2.5
   CTP + L-Cysteine + 4-phosphopantothenate -> PPi + CMP + 2 H+ + (R)-4'-Phosphopantothenoyl-L-cysteine  (cytosol)
   Genes: 1590_._469_._peg_._1341

3. ATP:pantothenate 4'-phosphotransferase (rxn03047_c), EC 2.7.1.33
   ATP + N-Pantothenoylcysteine <-> ADP + H+ + (R)-4'-Phosphopantothenoyl-L-cysteine  (cytosol)
   Genes: 1590_._469_._peg_._767

4. N-[(R)-4'-Phosphopantothenoyl]-L-cysteine carboxy-lyase (rxn02341_c), EC 4.1.1.36
   H+ + (R)-4'-Phosphopantothenoyl-L-cysteine -> CO2 + Phosphopantetheine  (cytosol)
   Genes: 1590_._469_._peg_._1341 and 1590_._469_._peg_._1341

5. ATP:pantetheine-4'-phosphate adenylyltransferase (rxn02175_c), EC 2.7.7.3
   ATP + Phosphopantetheine <-> PPi + Dephospho-CoA  (cytosol)
   Genes: 1590_._469_._peg_._1813

6. ATP:dephospho-CoA 3'-phosphotransferase (rxn00100_c), EC 2.7.1.24
   ATP + Dephospho-CoA -> ADP + CoA + H+  (cytosol)
   Genes: 1590_._469_._peg_._1244

7. ATP:pantothenate 4'-phosphotransferase (rxn02128_c), EC 2.7.1.33, 2.7.1.34
   ATP + Pantetheine <-> ADP + H+ + Phosphopantetheine  (cytosol)
   Genes: 1590_._469_._peg_._767

8. (R)-4'-Phosphopantothenate:L-cysteine ligase (rxn12512_c), EC 6.3.2.5, 6.3.2.51
   ATP + L-Cysteine + 4-phosphopantothenate -> PPi + AMP + 2 H+ + (R)-4'-Phosphopantothenoyl-L-cysteine  (cytosol)
   Genes: 1590_._469_._peg_._1341

9. (R)-Pantoate:NADP+ 2-oxidoreductase (rxn01790_c), EC 1.1.1.169
   NADP + Pantoate <-> NADPH + H+ + 2-Dehydropantoate  (cytosol)
   Genes: (1590_._469_._peg_._2181 or 1590_._469_._peg_._2385 or 1590_._469_._peg_._298) or (1590_._469_._peg_._2181 or 1590_._469_._peg_._2385 or 1590_._469_._peg_._298)

10. 5,10-Methylenetetrahydrofolate:3-methyl-2-oxobutanoate hydroxymethyltransferase (rxn00912_c), EC 2.1.2.11
   H2O + 3-Methyl-2-oxobutanoate + 5-10-Methylenetetrahydrofolate <-> Tetrahydrofolate + 2-Dehydropantoate  (cytosol)
   Genes: 1590_._469_._peg_._2323

11. CoA:apo-[acyl-carrier-protein] pantetheinephosphotransferase (rxn06023_c), EC 2.7.8.-, 2.7.8.7
   CoA + apo-ACP -> Adenosine 3-5-bisphosphate + ACP  (cytosol)